Biosynthesis of antibiotics in an organism or community that the file does not name (part 2 of 2)
Subsystem of modelSbo (franciscozorrilla/Chalmers-iGEM2018), a genome-scale metabolic model of an organism or community that the file does not name. It holds 282 reactions and 238 genes.

- acetoacetyl-CoA + acetyl-CoA + H2O → 3-hydroxy-3-methylglutaryl-CoA + CoA + H+ in the mitochondrion. hydroxymethylglutaryl CoA synthase (EC 2.3.3.10), encoded by KQC41654.1. Reaction included by getModelFromHomology
- acetyl-CoA + H2O + oxaloacetate → citrate + CoA + H+ in the mitochondrion. citrate synthase (EC 2.3.3.1), encoded by KQC40623.1 or KQC41353.1 or KQC45267.1. Reaction included by getModelFromHomology
- citrate ⇌ cis-aconitate + H2O in the mitochondrion. citrate to cis-aconitate(3-) (EC 4.2.1.3), encoded by KQC42388.1 or KQC43149.1. Reaction included by getModelFromHomology
- cis-aconitate + H2O ⇌ isocitrate in the mitochondrion. cis-aconitate(3-) to isocitrate (EC 4.2.1.3), encoded by KQC42388.1 or KQC43149.1. Reaction included by getModelFromHomology
- isocitrate + NAD → 2-oxoglutarate + CO2 + NADH in the mitochondrion. isocitrate dehydrogenase (NAD+) (EC 1.1.1.41), encoded by KQC41021.1 or (KQC41387.1 and KQC41021.1) or KQC41387.1 or KQC43295.1. Reaction included by getModelFromHomology
- 2-oxoglutarate + H+ + lipoamide → CO2 + S(8)-succinyldihydrolipoamide in the mitochondrion. oxoglutarate dehydrogenase (lipoamide) (EC 1.2.4.2, 1.8.1.4, 2.3.1.61), encoded by (KQC44827.1 and KQC40606.1) or (KQC44174.1 and KQC43321.1). Reaction included by getModelFromHomology
- CoA + S(8)-succinyldihydrolipoamide → dihydrolipoamide + succinyl-CoA in the mitochondrion. oxoglutarate dehydrogenase (dihydrolipoamide S-succinyltransferase) (EC 1.2.4.2, 1.8.1.4, 2.3.1.61), encoded by (KQC44827.1 and KQC40606.1) or (KQC44174.1 and KQC43321.1). Reaction included by getModelFromHomology
- dihydrolipoamide + NAD → H+ + lipoamide + NADH in the mitochondrion. glycine-cleavage complex (lipoamide) (EC 1.2.4.2, 1.4.4.2, 1.8.1.4, 2.1.2.10, 2.3.1.61), encoded by (KQC44174.1 and KQC41939.1) or (KQC44174.1 and KQC43321.1) or (KQC44827.1 and KQC40606.1) or (KQC45714.1 and KQC44949.1 and KQC40606.1). Reaction included by getModelFromHomology
- H+ + L-glycine + lipoamide → CO2 + S(8)-aminomethyldihydrolipoamide in the mitochondrion. glycine-cleavage complex (lipoamide) (EC 1.4.4.2, 1.8.1.4, 2.1.2.10), encoded by (KQC45714.1 and KQC44949.1 and KQC40606.1) or (KQC44174.1 and KQC41939.1). Reaction included by getModelFromHomology
- S(8)-aminomethyldihydrolipoamide + THF → 5,10-methylenetetrahydrofolate + ammonium + dihydrolipoamide in the mitochondrion. glycine-cleavage system (lipoamide) (EC 1.4.4.2, 1.8.1.4, 2.1.2.10), encoded by (KQC45714.1 and KQC44949.1 and KQC40606.1) or (KQC44174.1 and KQC41939.1). Reaction included by getModelFromHomology
- L-serine + THF ⇌ 5,10-methylenetetrahydrofolate + H2O + L-glycine in the mitochondrion. glycine hydroxymethyltransferase (EC 2.1.2.1), encoded by KQC42182.1 or KQC45660.1. Reaction included by getModelFromHomology
- L-glycine + NAD + THF → 5,10-methylenetetrahydrofolate + ammonium + CO2 + NADH in the mitochondrion. glycine cleavage system (EC 1.4.4.2, 1.8.1.4, 2.1.2.10), encoded by (KQC45714.1 and KQC44949.1 and KQC40606.1) or (KQC44174.1 and KQC41939.1). Reaction included by getModelFromHomology
- H+ + L-glycine + lipoylprotein → CO2 + S(8)-aminomethyldihydrolipoylprotein in the mitochondrion. glycine-cleavage complex (lipoylprotein) (EC 1.4.4.2, 1.8.1.4, 2.1.2.10), encoded by (KQC45714.1 and KQC44949.1 and KQC40606.1) or (KQC44174.1 and KQC41939.1). Reaction included by getModelFromHomology
- S(8)-aminomethyldihydrolipoylprotein + THF → 5,10-methylenetetrahydrofolate + ammonium + dihydrolipoylprotein in the mitochondrion. glycine-cleavage complex (lipoylprotein) (EC 1.4.4.2, 1.8.1.4, 2.1.2.10), encoded by (KQC45714.1 and KQC44949.1 and KQC40606.1) or (KQC44174.1 and KQC41939.1). Reaction included by getModelFromHomology
- dihydrolipoylprotein + NAD → H+ + lipoylprotein + NADH in the mitochondrion. glycine-cleavage complex (lipoylprotein) (EC 1.4.4.2, 1.8.1.4, 2.1.2.10), encoded by (KQC45714.1 and KQC44949.1 and KQC40606.1) or (KQC44174.1 and KQC41939.1). Reaction included by getModelFromHomology
- ADP + phosphate + succinyl-CoA → ATP + CoA + succinate in the mitochondrion. succinate-CoA ligase (ADP-forming) (EC 6.2.1.5), encoded by KQC43662.1 and KQC41016.1. Reaction included by getModelFromHomology
- succinate + ubiquinone-6 ⇌ fumarate + ubiquinol-6 in the mitochondrion. succinate dehydrogenase (ubiquinone-6) (EC 1.3.5.1), encoded by (KQC42755.1 and KQC42093.1) or (KQC42755.1 and KQC42761.1) or (KQC43008.1 and KQC41872.1) or (KQC43008.1 and KQC42093.1) or (KQC44799.1 and KQC41872.1) or (KQC44799.1 and KQC42761.1) or KQC40877.1 or KQC42274.1. Reaction included by getModelFromHomology
- fumarate + H2O ⇌ (S)-malate in the mitochondrion. fumarase (EC 4.2.1.2), encoded by KQC40382.1. Reaction included by getModelFromHomology
- (S)-malate + NAD ⇌ H+ + NADH + oxaloacetate in the mitochondrion. malate dehydrogenase (EC 1.1.1.37), encoded by KQC41252.1 or KQC42707.1 or KQC45029.1. Reaction included by getModelFromHomology
- H2O + oxaloacetate + propionyl-CoA → 2-methylcitrate + CoA + H+ in the mitochondrion. 2-methylcitrate synthase (EC 2.3.3.1), encoded by KQC40623.1 or KQC41353.1 or KQC45267.1. Reaction included by getModelFromHomology
- 2-oxoglutarate + L-valine ⇌ 3-methyl-2-oxobutanoate + L-glutamate in the mitochondrion. valine transaminase, mitochondiral (EC 2.6.1.42), encoded by KQC42840.1 or KQC43370.1. Reaction included by getModelFromHomology
- L-glutamate + N(2)-acetyl-L-ornithine → N-acetyl-L-glutamate + ornithine in the mitochondrion. ornithine transacetylase (EC 2.3.1.1, 2.3.1.35), encoded by KQC41820.1. Reaction included by getModelFromHomology
- 2-oxoglutarate + acetyl-CoA + H2O → CoA + H+ + homocitrate in the mitochondrion. homocitrate synthase (EC 2.3.3.14), encoded by KQC45082.1 or KQC45128.1. Reaction included by getModelFromHomology
- homocitrate ⇌ but-1-ene-1,2,4-tricarboxylic acid + H2O in the mitochondrion. 2-methylcitrate dehydratase (EC 4.2.1.36), encoded by KQC44750.1. Reaction included by getModelFromHomology
- but-1-ene-1,2,4-tricarboxylic acid + H2O ⇌ homoisocitrate in the mitochondrion. homoacontinate hydratase (EC 4.2.1.36), encoded by KQC42388.1 or KQC43149.1 or KQC44750.1. Reaction included by getModelFromHomology
- homoisocitrate + NAD → 2-oxoadipic acid + CO2 + H+ + NADH in the mitochondrion. homoisocitrate dehydrogenase (EC 1.1.1.87), encoded by KQC41021.1 or KQC43295.1. Reaction included by getModelFromHomology
- isocitrate + NADP(+) → 2-oxoglutarate + CO2 + NADPH in the mitochondrion. isocitrate dehydrogenase (EC 1.1.1.42), encoded by KQC41362.1 or KQC42281.1 or KQC45020.1. Reaction included by getModelFromHomology
- H2O + indol-3-ylacetaldehyde + NADP(+) → 2 H+ + indole-3-acetate + NADPH in the mitochondrion. aldehyde dehydrogenase (indole-3-acetaldehyde, NADP) (EC 1.2.1.5), encoded by KQC40567.1 or KQC40810.1 or KQC41919.1 or KQC41920.1 or KQC44387.1. Reaction included by getModelFromHomology
- adenosine 3',5'-bismonophosphate + H2O → AMP + phosphate in the cytoplasm. 3',5'-bisphosphate nucleotidase (EC 3.1.3.7), encoded by KQC41196.1. Reaction included by getModelFromHomology
- H+ + 2 pyruvate → 2-acetyllactic acid + CO2 in the mitochondrion. acetolactate synthase (EC 2.2.1.6), encoded by KQC41862.1 or (KQC45275.1 and KQC41862.1). Reaction included by getModelFromHomology
- 2-acetyllactic acid + H+ + NADPH → (R)-2,3-dihydroxy-3-methylbutanoate + NADP(+) in the mitochondrion. acetohydroxy acid isomeroreductase (EC 1.1.1.86), encoded by KQC42433.1. Reaction included by getModelFromHomology
- (R)-2,3-dihydroxy-3-methylbutanoate → 3-methyl-2-oxobutanoate + H2O in the mitochondrion. dihydroxy-acid dehydratase (2,3-dihydroxy-3-methylbutanoate) (EC 4.2.1.9), encoded by KQC42958.1. Reaction included by getModelFromHomology
- 3-oxooctadecanoyl-CoA + CoA → acetyl-CoA + palmitoyl-CoA in the peroxisome. acetyl-CoA C-acyltransferase (palmitoyl-CoA) (EC 2.3.1.16), encoded by KQC43355.1. Reaction included by getModelFromHomology
- acetyl-CoA + H2O + oxaloacetate → citrate + CoA + H+ in the peroxisome. citrate synthase, peroxisomal (EC 2.3.3.16), encoded by KQC40623.1 or KQC41353.1 or KQC45267.1. Reaction included by getModelFromHomology
- 3-oxohexacosanoyl-CoA + CoA → acetyl-CoA + tetracosanoyl-CoA in the peroxisome. acetyl-CoA C-acyltransferase (tetracosanoyl-CoA) (EC 2.3.1.16), encoded by KQC43355.1. Reaction included by getModelFromHomology
- 3-oxopalmitoyl-CoA + CoA → acetyl-CoA + myristoyl-CoA in the peroxisome. acetyl-CoA C-acyltransferase (myristoyl-CoA) (EC 2.3.1.16), encoded by KQC43355.1. Reaction included by getModelFromHomology
- 3-oxotetradecanoyl-CoA + CoA → acetyl-CoA + lauroyl-CoA in the peroxisome. acetyl-CoA C-acyltransferase (lauroyl-CoA) (EC 2.3.1.16), encoded by KQC43355.1. Reaction included by getModelFromHomology
- 3-oxodecanoyl-CoA + CoA → acetyl-CoA + octanoyl-CoA in the peroxisome. acetyl-CoA C-acyltransferase (octanoyl-CoA) (EC 2.3.1.16), encoded by KQC43355.1. Reaction included by getModelFromHomology
- 3-oxolauroyl-CoA + CoA → acetyl-CoA + decanoyl-CoA in the peroxisome. acetyl-CoA C-acyltransferase (decanoyl-CoA) (EC 2.3.1.16), encoded by KQC43355.1. Reaction included by getModelFromHomology
- acetate + ATP + CoA → acetyl-CoA + AMP + diphosphate in the nucleus. acetyl-CoA synthetase nuclear (EC 6.2.1.1), encoded by KQC42271.1 or KQC45706.1. Reaction included by getModelFromHomology
- 2-oxoglutarate + acetyl-CoA + H2O → CoA + H+ + homocitrate in the nucleus. homocitrate synthase (EC 2.3.3.14), encoded by KQC45082.1 or KQC45128.1. Reaction included by getModelFromHomology
- AMP + H+ + H2O → ammonium + IMP in the cytoplasm. adenosine monophosphate deaminase (EC 3.5.4.6), encoded by KQC41736.1. Reaction included by getModelFromHomology
- AMP + ATP → 2 ADP in the cytoplasm. adenylate kinase (EC 2.7.4.3), encoded by KQC44227.1 or KQC44757.1 or KQC45113.1. Reaction included by getModelFromHomology
- AMP + ATP → 2 ADP in the mitochondrion. adenylate kinase (EC 2.7.4.10), encoded by KQC44227.1 or KQC44757.1. Reaction included by getModelFromHomology
- AMP + GTP ⇌ ADP + GDP in the mitochondrion. adenylate kinase (GTP) (EC 2.7.4.10), encoded by KQC44227.1 or KQC44757.1. Reaction included by getModelFromHomology
- adenylo-succinate ⇌ AMP + fumarate in the cytoplasm. adenylosuccinate lyase (EC 4.3.2.2), encoded by KQC42436.1. Reaction included by getModelFromHomology
- (N(omega)-L-arginino)succinic acid ⇌ fumarate + L-arginine in the cytoplasm. argininosuccinate lyase (EC 4.3.2.1), encoded by KQC43555.1. Reaction included by getModelFromHomology
- fumarate + H2O ⇌ (S)-malate in the cytoplasm. fumarase, cytoplasmic (EC 4.2.1.2), encoded by KQC40382.1. Reaction included by getModelFromHomology
- H2O + L-arginine → ornithine + urea in the cytoplasm. arginase (EC 3.5.3.1), encoded by KQC40521.1 or KQC45837.1. Reaction included by getModelFromHomology
- carbamoyl phosphate + ornithine → H+ + L-citrulline + phosphate in the cytoplasm. ornithine carbamoyltransferase (EC 2.1.3.3), encoded by KQC43049.1. Reaction included by getModelFromHomology
- ATP + L-aspartate + L-citrulline ⇌ (N(omega)-L-arginino)succinic acid + AMP + diphosphate + H+ in the cytoplasm. argininosuccinate synthase (EC 6.3.4.5), encoded by KQC41190.1. Reaction included by getModelFromHomology
- H+ + ornithine → CO2 + putrescine in the cytoplasm. ornithine decarboxylase (EC 4.1.1.17), encoded by KQC42792.1. Reaction included by getModelFromHomology
- acetaldehyde + H+ + NADH → ethanol + NAD in the mitochondrion. mitochondrial alcohol dehydrogenase (EC 1.1.1.1), encoded by KQC41216.1 or KQC41839.1 or KQC42048.1 or KQC44098.1 or KQC45551.1. Reaction included by getModelFromHomology
- 2-methylbutanal + H+ + NADH → 2-methylbutanol + NAD in the mitochondrion. aldehyde dehydrogenase (2-methylbutanol, NAD) (EC 1.1.1.1), encoded by KQC41216.1 or KQC41839.1 or KQC42048.1 or KQC44098.1 or KQC45551.1. Reaction included by getModelFromHomology
- H+ + NADH + phenylacetaldehyde → 2-phenylethanol + NAD in the cytoplasm. aldehyde dehydrogenase (2-phenylethanol, NAD) (EC 1.1.1.-, 1.1.1.1, 1.1.1.284), encoded by KQC41216.1 or KQC41839.1 or KQC42048.1 or KQC45115.1 or KQC45551.1. Reaction included by getModelFromHomology
- H+ + NADH + phenylacetaldehyde → 2-phenylethanol + NAD in the mitochondrion. aldehyde dehydrogenase (2-phenylethanol, NAD) (EC 1.1.1.1), encoded by KQC41216.1 or KQC41839.1 or KQC42048.1 or KQC44098.1 or KQC45551.1. Reaction included by getModelFromHomology
- H+ + NADPH + phenylacetaldehyde → 2-phenylethanol + NADP(+) in the cytoplasm. aldehyde dehydrogenase (2-phenylethanol, NADP) (EC 1.1.1.2), encoded by KQC42065.1 or KQC45188.1. Reaction included by getModelFromHomology
- acetaldehyde + H2O + NAD → acetate + 2 H+ + NADH in the mitochondrion. aldehyde dehydrogenase (acetylaldehyde, NAD) (EC 1.2.1.5), encoded by KQC40567.1 or KQC40810.1 or KQC41919.1 or KQC41920.1 or KQC44387.1. Reaction included by getModelFromHomology
- H2O + indol-3-ylacetaldehyde + NAD → 2 H+ + indole-3-acetate + NADH in the mitochondrion. aldehyde dehydrogenase (indole-3-acetaldehyde, NAD) (EC 1.2.1.5), encoded by KQC40567.1 or KQC40810.1 or KQC41919.1 or KQC41920.1 or KQC44387.1. Reaction included by getModelFromHomology
- 3-methylbutanal + H+ + NADH → isoamylol + NAD in the mitochondrion. aldehyde dehydrogenase (isoamyl alcohol, NAD) (EC 1.1.1.1), encoded by KQC41216.1 or KQC41839.1 or KQC42048.1 or KQC44098.1 or KQC45551.1. Reaction included by getModelFromHomology
- H+ + isobutyraldehyde + NADH → isobutanol + NAD in the mitochondrion. aldehyde dehydrogenase (isobutyl alcohol, NAD) (EC 1.1.1.1), encoded by KQC41216.1 or KQC41839.1 or KQC42048.1 or KQC44098.1 or KQC45551.1. Reaction included by getModelFromHomology
- H+ + indol-3-ylacetaldehyde + NADH → NAD + tryptophol in the mitochondrion. aldehyde dehydrogenase (tryptophol, NAD) (EC 1.1.1.1), encoded by KQC41216.1 or KQC41839.1 or KQC42048.1 or KQC44098.1 or KQC45551.1. Reaction included by getModelFromHomology
- 4-aminobutanal + H2O + NAD → gamma-aminobutyrate + 2 H+ + NADH in the mitochondrion. Aminobutyraldehyde dehydrogenase (EC 1.2.1.5), encoded by KQC40567.1 or KQC40810.1 or KQC41919.1 or KQC41920.1 or KQC44387.1. Reaction included by getModelFromHomology
- ATP + L-aspartate → 4-phospho-L-aspartate + ADP in the cytoplasm. aspartate kinase (EC 2.7.2.4), encoded by KQC44364.1. Reaction included by getModelFromHomology
- 4-phospho-L-aspartate + H+ + NADPH → L-aspartate 4-semialdehyde + NADP(+) + phosphate in the cytoplasm. aspartate-semialdehyde dehydrogenase (EC 1.2.1.11), encoded by KQC44820.1. Reaction included by getModelFromHomology
- H+ + L-aspartate 4-semialdehyde + NADH → L-homoserine + NAD in the cytoplasm. homoserine dehydrogenase (NADH) (EC 1.1.1.3), encoded by KQC42848.1. Reaction included by getModelFromHomology
- H+ + L-aspartate 4-semialdehyde + NADPH → L-homoserine + NADP(+) in the cytoplasm. homoserine dehydrogenase (NADP) (EC 1.1.1.3), encoded by KQC42848.1. Reaction included by getModelFromHomology
- ergosta-5,7,22,24(28)-tetraen-3beta-ol + H+ + NADPH → ergosterol + NADP(+) in the endoplasmic reticulum. C-s24 sterol reductase (EC 1.3.1.71), encoded by KQC43889.1. Reaction included by getModelFromHomology
- 4-hydroxybenzoate + nonaprenyl diphosphate ⇌ diphosphate + 2 H+ + nonaprenyl 4-hydroxybenzoate in the cytoplasm. CAAX farnesyltransferase (EC 2.5.1.58), encoded by KQC45042.1 and KQC42649.1. Reaction included by getModelFromHomology
- 2 hydrogen peroxide → 2 H2O + oxygen in the cytoplasm. catalase (EC 1.11.1.6), encoded by KQC43801.1 or KQC44730.1. Reaction included by getModelFromHomology
- 2 hydrogen peroxide → 2 H2O + oxygen in the peroxisome. catalase (EC 1.11.1.6), encoded by KQC43801.1 or KQC44730.1. Reaction included by getModelFromHomology
- citrate ⇌ cis-aconitate + H2O in the cytoplasm. citrate to cis-aconitate(3-), cytoplasmic (EC 4.2.1.3), encoded by KQC42388.1 or KQC43149.1. Reaction included by getModelFromHomology
- cis-aconitate + H2O ⇌ isocitrate in the cytoplasm. cis-aconitate(3-) to isocitrate (EC 4.2.1.3), encoded by KQC42388.1 or KQC43149.1. Reaction included by getModelFromHomology
- hydrogen sulfide + O-acetyl-L-serine → acetate + H+ + L-cysteine in the cytoplasm. cysteine synthase (EC 2.5.1.47, 2.5.1.49), encoded by KQC42387.1. Reaction included by getModelFromHomology
- formaldehyde + glutathione + NAD → H+ + NADH + S-formylglutathione in the cytoplasm. formaldehyde dehydrogenase (EC 1.1.1.-, 1.1.1.1, 1.1.1.284), encoded by KQC45115.1. Reaction included by getModelFromHomology
- ATP + D-fructose → ADP + D-fructose 6-phosphate + H+ in the cytoplasm. hexokinase (D-fructose:ATP) (EC 2.7.1.1), encoded by KQC42513.1 or KQC44095.1 or KQC44107.1 or KQC44498.1 or KQC45299.1. Reaction included by getModelFromHomology
- ATP + D-glucose → ADP + D-glucose 6-phosphate + H+ in the cytoplasm. hexokinase (D-glucose:ATP) (EC 2.7.1.1, 2.7.1.2), encoded by KQC42513.1 or KQC44095.1 or KQC44107.1 or KQC44498.1 or KQC45299.1. Reaction included by getModelFromHomology
- D-glucose 6-phosphate → 1D-myo-inositol 1-phosphate in the cytoplasm. myo-inositol-1-phosphate synthase (EC 5.5.1.4), encoded by KQC43108.1. Reaction included by getModelFromHomology
- D-glucose 6-phosphate ⇌ D-glucose 1-phosphate in the cytoplasm. phosphoglucomutase (EC 5.4.2.2), encoded by KQC41859.1 or KQC42744.1. Reaction included by getModelFromHomology
- D-glucose 1-phosphate + H+ + UTP ⇌ diphosphate + UDP-D-glucose in the cytoplasm. UTP-glucose-1-phosphate uridylyltransferase (EC 2.7.7.9), encoded by KQC42663.1 or KQC43584.1. Reaction included by getModelFromHomology
- UDP-D-glucose ⇌ UDP-D-galactose in the cytoplasm. UDPglucose 4-epimerase (EC 5.1.3.2, 5.1.3.3), encoded by KQC41284.1 or KQC43368.1 or KQC45436.1. Reaction included by getModelFromHomology
- ATP + D-mannose → ADP + D-mannose 6-phosphate + H+ in the cytoplasm. hexokinase (D-mannose:ATP) (EC 2.7.1.1), encoded by KQC42513.1 or KQC44095.1 or KQC44107.1 or KQC44498.1 or KQC45299.1. Reaction included by getModelFromHomology
- D-mannose 1-phosphate ⇌ D-mannose 6-phosphate in the cytoplasm. phosphomannomutase (EC 5.4.2.8), encoded by KQC44199.1. Reaction included by getModelFromHomology
- isocitrate + NADP(+) → 2-oxoglutarate + CO2 + NADPH in the peroxisome. isocitrate dehydrogenase (NADP+), peroxisomal (EC 1.1.1.42), encoded by KQC41362.1 or KQC42281.1 or KQC45020.1. Reaction included by getModelFromHomology
- 2-oxoglutarate + L-aspartate ⇌ L-glutamate + oxaloacetate in the peroxisome. aspartate transaminase (EC 2.6.1.1), encoded by KQC42154.1 or KQC42727.1. Reaction included by getModelFromHomology
- 3-(4-hydroxyphenyl)pyruvate + L-glutamate → 2-oxoglutarate + L-tyrosine in the peroxisome. tyrosine transaminase (EC 2.6.1.1), encoded by KQC42154.1 or KQC42727.1. Reaction included by getModelFromHomology
- 2-oxoglutarate + erythro-4-hydroxy-L-glutamic acid → 4-hydroxy-2-oxoglutarate + L-glutamate in the peroxisome. L-erythro-4-hydroxyglutamate:2-oxoglutarate aminotransferase (EC 2.6.1.1), encoded by KQC42154.1 or KQC42727.1. Reaction included by getModelFromHomology
- (S)-malate + NAD ⇌ H+ + NADH + oxaloacetate in the peroxisome. malate dehydrogenase, peroxisomal (EC 1.1.1.37), encoded by KQC41252.1 or KQC42707.1 or KQC45029.1. Reaction included by getModelFromHomology
- ATP + CoA + itaconate ⇌ ADP + itaconyl-CoA + phosphate in the mitochondrion. itaconate-CoA ligase (ADP-forming) (EC 6.2.1.5), encoded by KQC43662.1 and KQC41016.1. Reaction included by getModelFromHomology
- L-allothreonine → acetaldehyde + L-glycine in the cytoplasm. L-allo-threonine aldolase (EC 4.1.2.48), encoded by KQC44272.1. Reaction included by getModelFromHomology
- 1-pyrroline-3-hydroxy-5-carboxylic acid + 2 H+ + NADPH → L-proline + NADP(+) in the cytoplasm. L-hydroxyproline reductase (NADP) (EC 1.5.1.2), encoded by KQC44335.1. Reaction included by getModelFromHomology
- L-threonine → 2-oxobutanoate + ammonium in the cytoplasm. L-threonine deaminase (EC 4.3.1.17, 4.3.1.19), encoded by KQC43360.1 or KQC45318.1. Reaction included by getModelFromHomology
- L-threonine → 2-oxobutanoate + ammonium in the mitochondrion. L-threonine deaminase (EC 4.3.1.19), encoded by KQC42822.1 or KQC44400.1. Reaction included by getModelFromHomology
- 2-oxobutanoate + H+ + pyruvate → (S)-2-acetyl-2-hydroxybutanoate + CO2 in the mitochondrion. 2-aceto-2-hydroxybutanoate synthase (EC 2.2.1.6), encoded by KQC41862.1 or (KQC45275.1 and KQC41862.1). Reaction included by getModelFromHomology
- (S)-2-acetyl-2-hydroxybutanoate + H+ + NADPH → (2R,3R)-2,3-dihydroxy-3-methylpentanoate + NADP(+) in the mitochondrion. ketol-acid reductoisomerase (2-aceto-2-hydroxybutanoate) (EC 1.1.1.86), encoded by KQC42433.1. Reaction included by getModelFromHomology
- (2R,3R)-2,3-dihydroxy-3-methylpentanoate → (S)-3-methyl-2-oxopentanoate + H2O in the mitochondrion. dihydroxy-acid dehydratase (2,3-dihydroxy-3-methylpentanoate) (EC 4.2.1.9), encoded by KQC42958.1. Reaction included by getModelFromHomology
- (S)-2,3-epoxysqualene → lanosterol in the cytoplasm. lanosterol synthase (EC 5.4.99.7), encoded by KQC43501.1. Reaction included by getModelFromHomology
- 2 H+ + lanosterol + 3 NADPH + 3 oxygen → 4,4-dimethyl-5alpha-cholesta-8,14,24-trien-3beta-ol + formate + 4 H2O + 3 NADP(+) in the cytoplasm. cytochrome P450 lanosterol 14-alpha-demethylase (NADP) (EC 1.14.13.70, 1.6.2.4), encoded by KQC43566.1 and KQC43530.1. Reaction included by getModelFromHomology
- 4,4-dimethyl-5alpha-cholesta-8,14,24-trien-3beta-ol + H+ + NADPH → 14-demethyllanosterol + NADP(+) in the cytoplasm. C-14 sterol reductase (EC 1.3.1.70), encoded by KQC41594.1. Reaction included by getModelFromHomology
- 14-demethyllanosterol + 3 H+ + 3 NADPH + 3 oxygen → 4beta-methylzymosterol-4alpha-carboxylic acid + 4 H2O + 3 NADP(+) in the cytoplasm. C-4 sterol methyl oxidase (4,4-dimethylzymosterol) (EC 1.14.13.72), encoded by KQC43825.1. Reaction included by getModelFromHomology
- 4beta-methylzymosterol-4alpha-carboxylic acid + NAD → 3-dehydro-4-methylzymosterol + CO2 + H+ + NADH in the cytoplasm. C-3 sterol dehydrogenase (4-methylzymosterol) (EC 1.1.1.170), encoded by KQC43879.1. Reaction included by getModelFromHomology
- 3-dehydro-4-methylzymosterol + H+ + NADPH → 4alpha-methylzymosterol + NADP(+) in the cytoplasm. C-3 sterol keto reductase (4-methylzymosterol) (EC 1.1.1.270), encoded by KQC42223.1. Reaction included by getModelFromHomology
- 4alpha-methylzymosterol + H+ + NADPH + oxygen → H2O + NADP(+) + zymosterol intermediate 1a in the cytoplasm. C-4 methyl sterol oxidase (EC 1.14.13.72), encoded by KQC43825.1. Reaction included by getModelFromHomology
- H+ + NADPH + oxygen + zymosterol intermediate 1a → 2 H2O + NADP(+) + zymosterol intermediate 1b in the cytoplasm. C-4 methyl sterol oxidase (EC 1.14.13.72), encoded by KQC43825.1. Reaction included by getModelFromHomology
- H+ + NADPH + oxygen + zymosterol intermediate 1b → H2O + NADP(+) + zymosterol intermediate 1c in the cytoplasm. C-4 methyl sterol oxidase (EC 1.14.13.72), encoded by KQC43825.1. Reaction included by getModelFromHomology
- malonyl-CoA + ACP1 ⇌ carboxyacetyl-ACP + CoA in the mitochondrion. malonyl-CoA-ACP transacylase (EC 2.3.1.39), encoded by KQC42800.1 and KQC40945.1. Reaction included by getModelFromHomology
- ATP + dADP → ADP + dATP in the cytoplasm. nucleoside diphosphate kinase (EC 2.7.4.6), encoded by KQC42691.1. Reaction included by getModelFromHomology
- ATP + dCDP → ADP + dCTP in the cytoplasm. nucleoside diphosphate kinase (EC 2.7.4.6), encoded by KQC42691.1. Reaction included by getModelFromHomology
- ATP + dGDP → ADP + dGTP in the cytoplasm. nucleoside diphosphate kinase (EC 2.7.4.6), encoded by KQC42691.1. Reaction included by getModelFromHomology
- ATP + dTDP → ADP + dTTP in the cytoplasm. nucleoside diphosphate kinase (EC 2.7.4.6), encoded by KQC42691.1. Reaction included by getModelFromHomology
- ATP + GDP → ADP + GTP in the cytoplasm. nucleoside diphosphate kinase (EC 2.7.4.6), encoded by KQC42691.1. Reaction included by getModelFromHomology
- ATP + IDP → ADP + ITP in the cytoplasm. nucleoside diphosphate kinase (EC 2.7.4.6), encoded by KQC42691.1. Reaction included by getModelFromHomology
- ATP + dIDP ⇌ ADP + dITP in the cytoplasm. nucleoside diphosphate kinase (EC 2.7.4.6), encoded by KQC42691.1. Reaction included by getModelFromHomology
- ATP + dUDP ⇌ ADP + dUTP in the cytoplasm. nucleoside diphosphate kinase (EC 2.7.4.6), encoded by KQC42691.1. Reaction included by getModelFromHomology
- ATP + UDP → ADP + UTP in the cytoplasm. nucleoside-diphosphate kinase (ATP:UDP) (EC 2.7.4.6), encoded by KQC42691.1. Reaction included by getModelFromHomology
- H+ + N-acetyl-alpha-D-glucosamine 1-phosphate + UTP ⇌ diphosphate + UDP-N-acetyl-alpha-D-glucosamine in the cytoplasm. UDP-N-acetylglucosamine diphosphorylase (EC 2.7.7.23), encoded by KQC45054.1. Reaction included by getModelFromHomology
- N-acetyl-D-glucosamine 6-phosphate ⇌ N-acetyl-alpha-D-glucosamine 1-phosphate in the cytoplasm. phosphoacetylglucosamine mutase (EC 5.4.2.3), encoded by KQC44261.1. Reaction included by getModelFromHomology
- ATP + L-aspartate + phosphoribosyl-carboxy-aminoimidazole → 5'-phosphoribosyl-4-(N-succinocarboxamide)-5-aminoimidazole + ADP + H+ + phosphate in the cytoplasm. phosphoribosyl amino imidazolesuccinocarbozamide synthetase (EC 6.3.2.6), encoded by KQC45764.1. Reaction included by getModelFromHomology
- 5'-phosphoribosyl-4-(N-succinocarboxamide)-5-aminoimidazole → AICAR + fumarate in the cytoplasm. adenylosuccinate lyase (AICAR) (EC 4.3.2.2), encoded by KQC42436.1. Reaction included by getModelFromHomology
- FAD + L-proline → 1-pyrroline-5-carboxylate + FADH2 in the mitochondrion. proline oxidase (NAD) (EC 1.5.5.2), encoded by KQC42261.1. Reaction included by getModelFromHomology
- 1-pyrroline-5-carboxylate + 2 H+ + NADPH → L-proline + NADP(+) in the cytoplasm. pyrroline-5-carboxylate reductase (EC 1.5.1.2), encoded by KQC44335.1. Reaction included by getModelFromHomology
- CoA + NAD + pyruvate → acetyl-CoA + CO2 + NADH in the mitochondrion. pyruvate dehydrogenase (EC 1.2.4.1, 1.8.1.4, 2.3.1.12), encoded by (KQC45619.1 and KQC44219.1 and KQC40606.1) or (KQC44174.1 and KQC43707.1 and KQC41416.1). Reaction included by getModelFromHomology
- H+ + NADH + oxygen + squalene → (S)-2,3-epoxysqualene + H2O + NAD in the endoplasmic reticulum. squalene epoxidase (NAD) (EC 1.14.14.17), encoded by KQC43721.1. Reaction included by getModelFromHomology
- H+ + NADPH + oxygen + squalene → (S)-2,3-epoxysqualene + H2O + NADP(+) in the endoplasmic reticulum. squalene epoxidase (NADP) (EC 1.14.14.17), encoded by KQC43721.1. Reaction included by getModelFromHomology
- ATP + H+ + sulphate → 5'-adenylyl sulfate + diphosphate in the cytoplasm. sulfate adenylyltransferase (EC 2.7.7.4), encoded by KQC42964.1. Reaction included by getModelFromHomology
- 5,10-methenyl-THF + H2O → 5-formyltetrahydrofolic acid + H+ in the mitochondrion. tetrahydrofolate aminomethyltransferase (EC 1.4.4.2, 1.8.1.4, 2.1.2.10), encoded by (KQC45714.1 and KQC44949.1 and KQC40606.1) or (KQC44174.1 and KQC41939.1). Reaction included by getModelFromHomology
- L-threonine → acetaldehyde + L-glycine in the cytoplasm. threonine aldolase (EC 4.1.2.48), encoded by KQC44272.1. Reaction included by getModelFromHomology
- H+ + NADPH + acetoacetyl-ACP → NADP(+) + 3-hydroxybutanoyl-ACP in the mitochondrion. 3-oxoacyl-ACP reductase (3-hydroxybutanoyl-ACP) (EC 1.1.1.100), encoded by KQC42680.1. Reaction included by getModelFromHomology
- H+ + NADPH + 3-oxo-hexanoyl-ACP → NADP(+) + 3-hydroxyhexanoyl-ACP in the mitochondrion. 3-oxoacyl-ACP reductase (3-hydroxyhexanoyl-ACP) (EC 1.1.1.100), encoded by KQC42680.1. Reaction included by getModelFromHomology
- H+ + NADPH + 3-oxo-octanoyl-ACP → NADP(+) + 3-hydroxyoctanoyl-ACP in the mitochondrion. 3-oxoacyl-ACP reductase (3-hydroxyoctanoyl-ACP) (EC 1.1.1.100), encoded by KQC42680.1. Reaction included by getModelFromHomology
- CoA + acetoacetyl-CoA → 2 acetyl-CoA in the peroxisome. acetyl-CoA C-acyltransferase (acetyl-CoA) (EC 2.3.1.16), encoded by KQC43355.1. Reaction included by getModelFromHomology
- CoA + 3-oxohexanoyl-CoA → acetyl-CoA + butanoyl-CoA in the peroxisome. acetyl-CoA C-acyltransferase (butanoyl-CoA) (EC 2.3.1.16), encoded by KQC43355.1. Reaction included by getModelFromHomology
- CoA + 3-oxooctanoyl-CoA → acetyl-CoA + hexanoyl-CoA in the peroxisome. acetyl-CoA C-acyltransferase (hexanoyl-CoA) (EC 2.3.1.16), encoded by KQC43355.1. Reaction included by getModelFromHomology
- CoA + 3-oxoicosanoyl-CoA → acetyl-CoA + stearoyl-CoA in the peroxisome. acetyl-CoA C-acyltransferase (stearoyl-CoA) (EC 2.3.1.16), encoded by KQC43355.1. Reaction included by getModelFromHomology
- CoA + 3-oxodocosanoyl-CoA → acetyl-CoA + icosanoyl-CoA in the peroxisome. acetyl-CoA C-acyltransferase (icosanoyl-CoA) (EC 2.3.1.16), encoded by KQC43355.1. Reaction included by getModelFromHomology
- CoA + 3-oxotetracosanoyl-CoA → acetyl-CoA + docosanoyl-CoA in the peroxisome. acetyl-CoA C-acyltransferase (docosanoyl-CoA) (EC 2.3.1.16), encoded by KQC43355.1. Reaction included by getModelFromHomology
- CoA + 3-oxo-cis-hexadec-9-enoyl-CoA → acetyl-CoA + cis-tetradec-7-enoyl-CoA in the peroxisome. acetyl-CoA C-acyltransferase (cis-tetradec-7-enoyl-CoA) (EC 2.3.1.16), encoded by KQC43355.1. Reaction included by getModelFromHomology
- CoA + 3-oxo-cis-tetradec-7-enoyl-CoA → acetyl-CoA + cis-dodec-5-enoyl-CoA in the peroxisome. acetyl-CoA C-acyltransferase (cis-dodec-5-enoyl-CoA) (EC 2.3.1.16), encoded by KQC43355.1. Reaction included by getModelFromHomology
- CoA + 3-oxo-cis-dodec-5-enoyl-CoA → acetyl-CoA + cis-dec-3-enoyl-CoA in the peroxisome. acetyl-CoA C-acyltransferase (cis-dec-3-enoyl-CoA) (EC 2.3.1.16), encoded by KQC43355.1. Reaction included by getModelFromHomology
- CoA + 3-oxo-cis-octadec-9-enoyl-CoA → acetyl-CoA + cis-hexadec-7-enoyl-CoA in the peroxisome. acetyl-CoA C-acyltransferase (cis-hexadec-7-enoyl-CoA) (EC 2.3.1.16), encoded by KQC43355.1. Reaction included by getModelFromHomology
- CoA + 3-oxo-cis-hexadec-7-enoyl-CoA → acetyl-CoA + cis-tetradec-5-enoyl-CoA in the peroxisome. acetyl-CoA C-acyltransferase (cis-tetradec-5-enoyl-CoA) (EC 2.3.1.16), encoded by KQC43355.1. Reaction included by getModelFromHomology
- CoA + 3-oxo-cis-tetradec-5-enoyl-CoA → acetyl-CoA + cis-dodec-3-enoyl-CoA in the peroxisome. acetyl-CoA C-acyltransferase (cis-dodec-3-enoyl-CoA) (EC 2.3.1.16), encoded by KQC43355.1. Reaction included by getModelFromHomology